One subsystem of LF_bin_27_pep (JianfengLiu1/Biohydrogen_GEMs_iMeta), a genome-scale metabolic model of an organism or community that the file does not name: 7 reactions and 7 genes.
The model file names no subsystems; reactions are grouped by the subsystem or pathway that their identifiers have in BiGG, VMH, KEGG or MetaCyc, so a group may be only a fragment of its pathway.

- ATP + D-Galactose -> ADP + D-Galactose 6-phosphate + H+ in the cytosol. A6PAG, encoded by LF_bin_27_GM001210.
- ATP + Beta D-Galactose -> ADP + D-Galactose 6-phosphate + H+ in the cytosol. A6PAG2, encoded by LF_bin_27_GM001210.
- CTP + D-Fructose 6-phosphate -> CDP + D-Fructose 1,6-bisphosphate + H+ in the cytosol. CD6P, encoded by LF_bin_27_GM000146.
- D-Fructose 1-phosphate <-> Dihydroxyacetone phosphate + D-Glyceraldehyde in the cytosol. D Fructose 1 phosphate D glyceraldehyde 3 phosphate lyase (EC 4.1.2.13), encoded by LF_bin_27_GM000808 or LF_bin_27_GM002078.
- D-Fructose 6-phosphate + ITP -> D-Fructose 1,6-bisphosphate + H+ + IDP in the cytosol. ID6P, encoded by LF_bin_27_GM000146.
- NAD+ + D-Sorbitol -> D-Fructose + H+ + NADH in the cytosol. D sorbitol dehydrogenase  D fructose producing (EC 1.1.1.14, 1.1.1.15), encoded by LF_bin_27_GM000861 or LF_bin_27_GM000879 or LF_bin_27_GM001003.
- D-Fructose 6-phosphate + UTP -> D-Fructose 1,6-bisphosphate + H+ + UDP in the cytosol. UTP:D-fructose-6-phosphate 1-phosphotransferase EC:2.7.1.11, encoded by LF_bin_27_GM000146.

Subsystem: Fructose and mannose metabolism